Path2Models BMID000000142019: Taurine and hypotaurine metabolism
Organism: Deferribacter desulfuricans (strain DSM 14783 / JCM 11476 / NBRC 101012 / SSM1)
5 reactions and 10 genes.
The model assigns no subsystems; reactions are grouped by the KEGG pathway of their KEGG reaction, so a group may be only a fragment of its pathway. Arrows are two-way because the pipeline did not curate directions.

1. L-Alanine:NAD+ oxidoreductase (deaminating), EC 1.4.1.1
   H2O + L-alanine zwitterion + NAD(+) ⇌ H(+) + NADH(2-) + NH4(+) + pyruvate  (intracellular)
   Genes: DEFDS_1172 or MetaCyc_GJ90_1162_MONOMER

2. L-glutamate:NAD+ oxidoreductase (deaminating), EC 1.4.1.2, 1.4.1.3, 1.4.1.4
   H2O + NAD(+) + L-glutamate ⇌ H(+) + NADH(2-) + NH4(+) + 2-oxoglutarate  (intracellular)
   Genes: DEFDS_1921 or DEFDS_2137 or MetaCyc_GJ90_1916_MONOMER

3. acetyl-CoA:phosphate acetyltransferase, EC 2.3.1.8
   CoA + acetyl phosphate(2-) ⇌ acetyl-CoA(4-) + phosphate  (intracellular)
   Genes: DEFDS_1815 or MetaCyc_GJ90_1809_MONOMER

4. (5-L-glutamyl)-peptide:taurine 5-glutamyltransferase, EC 2.3.2.2
   taurine + (5-L-Glutamyl)-peptide ⇌ a peptide + 5-Glutamyl-taurine  (intracellular)
   Genes: DEFDS_0773

5. ATP:acetate phosphotransferase, EC 2.7.2.1, 2.7.2.15
   acetyl phosphate(2-) + ADP ⇌ acetate + ATP  (intracellular)
   Genes: DEFDS_1816 or MetaCyc_GJ90_1810_MONOMER

Genes: DEFDS_1172, MetaCyc_GJ90_1162_MONOMER, DEFDS_1921, DEFDS_2137, MetaCyc_GJ90_1916_MONOMER, DEFDS_1815, MetaCyc_GJ90_1809_MONOMER, DEFDS_0773, DEFDS_1816, MetaCyc_GJ90_1810_MONOMER